Pathway: Terpenoid backbone biosynthesis - Achromobacter sp. PD1
KEGG pathway acpd00900
Organism: Achromobacter sp. PD1 (Prokaryotes > Bacteria > Betaproteobacteria > Achromobacter)
Genes are placed on KEGG's reference pathway by orthology. The organism may not use every step.
Only part of this genome's gene assignments is listed here.
Class: Metabolism > Metabolism of terpenoids and polyketides

Terpenoids, also known as isoprenoids, are a large class of natural products consisting of isoprene (C5) units. There are two biosynthetic pathways, the mevalonate pathway and the non-mevalonate pathway or the MEP/DOXP pathway, for the terpenoid building blocks: isopentenyl diphosphate (IPP) and dimethylallyl diphosphate (DMAPP). The action of prenyltransferases then generates higher-order building blocks: geranyl diphosphate (GPP), farsenyl diphosphate (FPP), and geranylgeranyl diphosphate (GGPP), which are the precursors of monoterpenoids (C10), sesquiterpenoids (C15), and diterpenoids (C20), respectively. Condensation of these building blocks gives rise to the precursors of sterols (C30) and carotenoids (C40). The MEP/DOXP pathway is absent in higher animals and fungi, but in green plants the MEP/DOXP and mevalonate pathways co-exist in separate cellular compartments. The MEP/DOXP pathway, operating in the plastids, is responsible for the formation of essential oil monoterpenes and linalyl acetate, some sesquiterpenes, diterpenes, and carotenoids and phytol. The mevalonate pathway, operating in the cytosol, gives rise to triterpenes, sterols, and most sesquiterpenes.

Reactions
2-Phospho-4-(cytidine 5'-diphospho)-2-C-methyl-D-erythritol => 2-C-Methyl-D-erythritol 2,4-cyclodiphosphate. 2-Phospho-4-(cytidine 5'-diphospho)-2-C-methyl-D-erythritol <=> 2-C-Methyl-D-erythritol 2,4-cyclodiphosphate + CMP (R05637, EC 4.6.1.12). Catalysed by 2-C-methyl-D-erythritol 2,4-cyclodiphosphate synthase: ispF (ACM1PE_03070).
2-C-Methyl-D-erythritol 2,4-cyclodiphosphate => 1-Hydroxy-2-methyl-2-butenyl 4-diphosphate. 2-C-Methyl-D-erythritol 2,4-cyclodiphosphate + 2 Reduced ferredoxin <=> 1-Hydroxy-2-methyl-2-butenyl 4-diphosphate + H2O + 2 Oxidized ferredoxin (R08689, EC 1.17.7.1). Catalysed by (E)-4-hydroxy-3-methylbut-2-enyl-diphosphate synthase: ispG (ACM1PE_06345).
2-C-Methyl-D-erythritol 2,4-cyclodiphosphate => 1-Hydroxy-2-methyl-2-butenyl 4-diphosphate. 1-Hydroxy-2-methyl-2-butenyl 4-diphosphate + H2O + Oxidized flavodoxin <=> 2-C-Methyl-D-erythritol 2,4-cyclodiphosphate + Reduced flavodoxin (R10859, EC 1.17.7.3). Catalysed by (E)-4-hydroxy-3-methylbut-2-enyl-diphosphate synthase: ispG.
trans,trans-Farnesyl diphosphate => di-trans,poly-cis-Undecaprenyl diphosphate. trans,trans-Farnesyl diphosphate + 8 Isopentenyl diphosphate <=> di-trans,poly-cis-Undecaprenyl diphosphate + 8 Diphosphate (R06447, EC 2.5.1.31). Catalysed by undecaprenyl diphosphate synthase: uppS (ACM1PE_10155).
trans,trans-Farnesyl diphosphate => all-trans-Octaprenyl diphosphate. trans,trans-Farnesyl diphosphate + 5 Isopentenyl diphosphate <=> all-trans-Octaprenyl diphosphate + 5 Diphosphate (R09248, EC 2.5.1.90). Catalysed by octaprenyl-diphosphate synthase: ispB (ACM1PE_31100).
